CARNITINE SHUTTLE in an organism or community that the file does not name
Subsystem of reduced_model_S11 (LewisLabUCSD/iCHO3K), a genome-scale metabolic model of an organism or community that the file does not name. It holds 3 reactions and 2 genes.

reaction | equation | compartment | EC | gene rule | PMID
C8CRNt: C8:0 acylcarnitine transport to mitochondria | octanoyl carnitine [cytosol] -> octanoyl carnitine [mitochondrion] | several | - | Slc25a20 | -
CSNATr: carnitine O-acetyltransferase | acetyl-coa + l-carnitine <-> coenzyme a + o acetylcarnitine c9h17no4 | cytosol | 2.3.1.7 | Crat | -
MALCRNt: Malonyl carnitine transport into mitochondria | Malonylcarnitine [cytosol] -> Malonylcarnitine [mitochondrion] | several | - | Slc25a20 | -